CoA synthesis in Cellulomonas massiliensis JC225
Subsystem of AGORA2 Cellulomonas massiliensis JC225, a genome-scale metabolic model of Cellulomonas massiliensis JC225, version 2.01. It holds 10 reactions and 10 genes.

- apoprotein + CoA => acyl carrier protein + H+ + adenosine 3,5-bismonophosphate(4-) in the cytosol. acyl-carrier protein synthase (EC 2.7.8.7), encoded by HGCM_RS08225.
- 3-methyl-2-oxobutanoate + H2O + 5,10-Methylenetetrahydrofolate => 2-Dehydropantoate + 5,6,7,8-Tetrahydrofolate in the cytosol. 3-methyl-2-oxobutanoate hydroxymethyltransferase (EC 2.1.2.11), encoded by HGCM_RS11025.
- 2-Dehydropantoate + H+ + NADPH <=> NADP+ + (R)-Pantoate in the cytosol. 2 dehydropantoate 2 reductase (EC 1.1.1.169), encoded by HGCM_RS15875 or HGCM_RS08965.
- beta-alanine + ATP + (R)-Pantoate => AMP + H+ + (R)-Pantothenate + Diphosphate in the cytosol. pantothenate synthase (EC 6.3.2.1), encoded by HGCM_RS06030.
- ATP + (R)-Pantothenate => D-4-Phosphopantothenate + ADP + H+ in the cytosol. Pantothenate Kinase (EC 2.7.1.33), encoded by HGCM_RS08245 or HGCM_RS08210.
- D-4-Phosphopantothenate + ATP + L-cysteine => N-((R)-4-Phosphopantothenoyl)-L-cysteine + AMP + H+ + Diphosphate in the cytosol. Phosphopantothenate-Cysteine Ligase (EC 6.3.2.-, 6.3.2.5), encoded by HGCM_RS12295.
- N-((R)-4-Phosphopantothenoyl)-L-cysteine + H+ => CO2 + Pantetheine 4-phosphate in the cytosol. Phosphopantothenoylcysteine Decarboxylase (EC 4.1.1.36), encoded by HGCM_RS12295 and HGCM_RS12295.
- ATP + H+ + Pantetheine 4-phosphate => Dephospho-CoA + Diphosphate in the cytosol. Phosphopantetheine Adenylyltransferase (Ec 2.7.7.3), encoded by HGCM_RS17900.
- ATP + Dephospho-CoA => ADP + CoA + H+ in the cytosol. Dephospho Coenzyme A Kinase (EC 2.7.1.24), encoded by HGCM_RS12905.
- D-4-Phosphopantothenate + CTP + L-cysteine => N-((R)-4-Phosphopantothenoyl)-L-cysteine + CMP + H+ + Diphosphate in the cytosol. (R)-4-Phosphopantothenate:L-Cysteine Ligase Ec:6.3.2.5, encoded by HGCM_RS12295.

Genes: HGCM_RS08225, HGCM_RS12905, HGCM_RS15875, HGCM_RS08965, HGCM_RS11025, HGCM_RS06030, HGCM_RS08245, HGCM_RS08210, HGCM_RS12295, HGCM_RS17900